m9-EX_glc__D_e:10.0-deletion_CraContext_Model (extrevaro/e-merlin): Transport, Outer Membrane Porin (part 2 of 2)
Organism: Escherichia coli str. K-12 substr. MG1655
270 reactions and 7 genes.
The model file names no subsystems; reactions are grouped by the subsystem or pathway that their identifiers have in BiGG, VMH, KEGG or MetaCyc, so a group may be only a fragment of its pathway.

134. Glycerol-3-phosphate transport via diffusion (extracellular to periplasm) (GLYC3Ptex)
   Glycerol 3-phosphate [extracellular space] ⇌ Glycerol 3-phosphate [periplasm]
   Genes: phoE or ompF or ompN or ompC

135. D-glycerate transport via diffusion (extracellular to periplasm) (GLYCAtex)
   (R)-Glycerate [extracellular space] ⇌ (R)-Glycerate [periplasm]
   Genes: phoE or ompF or ompN or ompC

136. GTP transport via diffusion (extracellular to periplasm) (GTPtex)
   GTP C10H12N5O14P3 [extracellular space] ⇌ GTP C10H12N5O14P3 [periplasm]
   Genes: phoE or ompF or ompN or ompC

137. Hydrogen peroxide transport via diffusion (external) (H2O2tex)
   Hydrogen peroxide [extracellular space] ⇌ Hydrogen peroxide [periplasm]
   Genes: phoE or ompF or ompN or ompC

138. H2O transport via diffusion (extracellular to periplasm) (H2Otex)
   H2O [extracellular space] ⇌ H2O [periplasm]
   Genes: phoE or ompF or ompA or ompG or ompN or ompC or ompL (can also be spontaneous)

139. Glycolate transport via diffusion (extracellular to periplasm) (GLYCLTtex)
   Glycolate C2H3O3 [extracellular space] ⇌ Glycolate C2H3O3 [periplasm]
   Genes: phoE or ompF or ompN or ompC

140. Glycerol transport via diffusion (extracellular to periplasm) (GLYCtex)
   Glycerol [extracellular space] ⇌ Glycerol [periplasm]
   Genes: phoE or ompF or ompN or ompC

141. H2s transport via diffusion (extracellular to periplasm) (H2Stex)
   Hydrogen sulfide [extracellular space] ⇌ Hydrogen sulfide [periplasm]
   Genes: phoE or ompF or ompN or ompC

142. Hydrogen transport via diffusion (extracellular to periplasm) (H2tex)
   Hydrogen [extracellular space] ⇌ Hydrogen [periplasm]
   Genes: phoE or ompF or ompN or ompC

143. 3-hydroxycinnamic acid transport via diffusion (extracellular to periplasm) (HCINNMtex)
   3-hydroxycinnamic acid [extracellular space] ⇌ 3-hydroxycinnamic acid [periplasm]
   Genes: phoE or ompF or ompN or ompC

144. Glycine transport via diffusion (extracellular to periplasm) (GLYtex)
   Glycine [extracellular space] ⇌ Glycine [periplasm]
   Genes: phoE or ompF or ompN or ompC

145. GMP transport via diffusion (extracellular to periplasm) (GMPtex)
   GMP C10H12N5O8P [extracellular space] ⇌ GMP C10H12N5O8P [periplasm]
   Genes: phoE or ompF or ompN or ompC

146. Mercury (Hg+2) transport via diffusion (extracellular to periplasm) (HG2tex)
   Mercury charged 2 Hg [extracellular space] ⇌ Mercury charged 2 Hg [periplasm]
   Genes: phoE or ompF or ompN or ompC

147. L-histidine transport via diffusion (extracellular to periplasm) (HIStex)
   L-Histidine [extracellular space] ⇌ L-Histidine [periplasm]
   Genes: phoE or ompF or ompN or ompC

148. L-homoserine transport via diffusion (extracellular to periplasm) (HOMtex)
   L-Homoserine [extracellular space] ⇌ L-Homoserine [periplasm]
   Genes: phoE or ompF or ompN or ompC

149. Guanosine transport via diffusion (extracellular to periplasm) (GSNtex)
   Guanosine [extracellular space] ⇌ Guanosine [periplasm]
   Genes: phoE or ompF or ompN or ompC

150. Glutathione (ox) transport via diffusion (extracellular to periplasm) (GTHOXtex)
   Oxidized glutathione [extracellular space] ⇌ Oxidized glutathione [periplasm]
   Genes: phoE or ompF or ompN or ompC

151. 3-(3-hydroxyphenyl)propionate transport via diffusion (extracellular to periplasm) (HPPPNtex)
   3-(3-hydroxy-phenyl)propionate [extracellular space] ⇌ 3-(3-hydroxy-phenyl)propionate [periplasm]
   Genes: phoE or ompF or ompN or ompC

152. Glutathione transport via diffusion (extracellular to periplasm) (GTHRDtex)
   Reduced glutathione [extracellular space] ⇌ Reduced glutathione [periplasm]
   Genes: phoE or ompF or ompN or ompC

153. Hexanoate transport via diffusion (extracellular to periplasm) (HXAtex)
   Hexanoate (n-C6:0) [extracellular space] ⇌ Hexanoate (n-C6:0) [periplasm]
   Genes: phoE or ompF or ompN or ompC

154. Isethionate transport via diffusion (extracellular to periplasm) (ISETACtex)
   Isethionic acid [extracellular space] ⇌ Isethionic acid [periplasm]
   Genes: phoE or ompF or ompN or ompC

155. Hypoxanthine transport via diffusion (extracellular to periplasm) (HYXNtex)
   Hypoxanthine [extracellular space] ⇌ Hypoxanthine [periplasm]
   Genes: phoE or ompF or ompN or ompC

156. Proton transport via diffusion (extracellular to periplasm) (Htex)
   H+ [extracellular space] ⇌ H+ [periplasm]
   Genes: phoE or ompF or ompN or ompC

157. Potassium transport via diffusion (extracellular to periplasm) (Ktex)
   Potassium [extracellular space] ⇌ Potassium [periplasm]
   Genes: phoE or ompF or ompN or ompC

158. L-lactate transport via diffusion (extracellular to periplasm) (L_LACtex)
   L-Lactate [extracellular space] ⇌ L-Lactate [periplasm]
   Genes: phoE or ompF or ompN or ompC

159. L-alanyl-D-glutamate transport via diffusion (extracellular to periplasm) (LALADGLUtex)
   L-alanine-D-glutamate [extracellular space] ⇌ L-alanine-D-glutamate [periplasm]
   Genes: phoE or ompF or ompN or ompC

160. L-idonate transport via diffusion (extracellular to periplasm) (IDONtex)
   L-Idonate [extracellular space] ⇌ L-Idonate [periplasm]
   Genes: phoE or ompF or ompN or ompC

161. Lipoate transport via diffusion (extracellular to periplasm) (LIPOtex)
   Lipoate [extracellular space] ⇌ Lipoate [periplasm]
   Genes: phoE or ompF or ompN or ompC

162. L-alanyl-L-glutamate transport via diffusion (extracellular to periplasm) (LALALGLUtex)
   L-alanine-L-glutamate [extracellular space] ⇌ L-alanine-L-glutamate [periplasm]
   Genes: phoE or ompF or ompN or ompC

163. L-isoleucine transport via diffusion (extracellular to periplasm) (ILEtex)
   L-Isoleucine [extracellular space] ⇌ L-Isoleucine [periplasm]
   Genes: phoE or ompF or ompN or ompC

164. IMP transport via diffusion (extracellular to periplasm) (IMPtex)
   IMP C10H11N4O8P [extracellular space] ⇌ IMP C10H11N4O8P [periplasm]
   Genes: phoE or ompF or ompN or ompC

165. Indole transport via diffusion (extracellular to periplasm) (INDOLEtex)
   Indole [extracellular space] ⇌ Indole [periplasm]
   Genes: phoE or ompF or ompN or ompC

166. Inositol transport via diffusion (extracellular to periplasm) (INSTtex)
   Myo-Inositol [extracellular space] ⇌ Myo-Inositol [periplasm]
   Genes: phoE or ompF or ompN or ompC

167. Lactose transport via diffusion (extracellular to periplasm) (LCTStex)
   Lactose C12H22O11 [extracellular space] ⇌ Lactose C12H22O11 [periplasm]
   Genes: phoE or ompF or ompN or ompC

168. L-leucine transport via diffusion (extracellular to periplasm) (LEUtex)
   L-Leucine [extracellular space] ⇌ L-Leucine [periplasm]
   Genes: phoE or ompF or ompN or ompC

169. L-lysine transport via diffusion (extracellular to periplasm) (LYStex)
   L-Lysine [extracellular space] ⇌ L-Lysine [periplasm]
   Genes: phoE or ompF or ompN or ompC

170. L-Lyxose transport via diffusion (extracellular to periplasm) (LYXtex)
   L-Lyxose [extracellular space] ⇌ L-Lyxose [periplasm]
   Genes: phoE or ompF or ompN or ompC

171. D-Malate transport via diffusion (extracellular to periplasm) (MALDtex)
   D-Malate [extracellular space] ⇌ D-Malate [periplasm]
   Genes: phoE or ompF or ompN or ompC

172. Melibiose transport via diffusion (extracellular to periplasm) (MELIBtex)
   Melibiose C12H22O11 [extracellular space] ⇌ Melibiose C12H22O11 [periplasm]
   Genes: phoE or ompF or ompN or ompC

173. Methanol transport via diffusion (extracellular to periplasm) (MEOHtex)
   Methanol [extracellular space] ⇌ Methanol [periplasm]
   Genes: phoE or ompF or ompN or ompC

174. D-methionine transport via diffusion (extracellular to periplasm) (METDtex)
   D-Methionine [extracellular space] ⇌ D-Methionine [periplasm]
   Genes: phoE or ompF or ompN or ompC

175. L-methionine S-oxide diffusion (extracellular) (METSOX1tex)
   L-Methionine Sulfoxide [extracellular space] ⇌ L-Methionine Sulfoxide [periplasm]
   Genes: phoE or ompF or ompN or ompC

176. Malate transport via diffusion (extracellular to periplasm) (MALtex)
   L-Malate [extracellular space] ⇌ L-Malate [periplasm]
   Genes: phoE or ompF or ompN or ompC

177. L-methionine R-oxide diffusion (extracellular) (METSOX2tex)
   L-methionine-R-sulfoxide [extracellular space] ⇌ L-methionine-R-sulfoxide [periplasm]
   Genes: phoE or ompF or ompN or ompC

178. Mannose 6-phosphate transport via diffusion (extracellular to periplasm) (MAN6Ptex)
   D-Mannose 6-phosphate [extracellular space] ⇌ D-Mannose 6-phosphate [periplasm]
   Genes: phoE or ompF or ompN or ompC

179. 2-O-alpha-mannosyl-D-glycerate transport via diffusion (extracellular to periplasm) (MANGLYCtex)
   2(alpha-D-Mannosyl)-D-glycerate [extracellular space] ⇌ 2(alpha-D-Mannosyl)-D-glycerate [periplasm]
   Genes: phoE or ompF or ompN or ompC

180. L-methionine transport via diffusion (extracellular to periplasm) (METtex)
   L-Methionine [extracellular space] ⇌ L-Methionine [periplasm]
   Genes: phoE or ompF or ompN or ompC

181. D-mannose transport via diffusion (extracellular to periplasm) (MANtex)
   D-Mannose [extracellular space] ⇌ D-Mannose [periplasm]
   Genes: phoE or ompF or ompN or ompC

182. Magnesium (Mg+2) transport via diffusion (extracellular to periplasm) (MG2tex)
   Magnesium [extracellular space] ⇌ Magnesium [periplasm]
   Genes: phoE or ompF or ompN or ompC

183. Minocycline transport via diffusion (extracellular to periplasm) (MINCYCtex)
   Minocycline [extracellular space] ⇌ Minocycline [periplasm]
   Genes: phoE or ompF or ompN or ompC

184. S-methyl-L-methionine transport via diffusion (extracellular to periplasm) (MMETtex)
   S-Methyl-L-methionine [extracellular space] ⇌ S-Methyl-L-methionine [periplasm]
   Genes: phoE or ompF or ompN or ompC

185. Molybdate transport via diffusion (extracellular to periplasm) (MOBDtex)
   Molybdate [extracellular space] ⇌ Molybdate [periplasm]
   Genes: phoE or ompF or ompN or ompC

186. Mannitol transport via diffusion (extracellular to periplasm) (MNLtex)
   D-Mannitol [extracellular space] ⇌ D-Mannitol [periplasm]
   Genes: phoE or ompF or ompN or ompC

187. Manganese (Mn+2) transport via diffusion (extracellular to periplasm) (MNtex)
   Manganese [extracellular space] ⇌ Manganese [periplasm]
   Genes: phoE or ompF or ompN or ompC

188. Ammonia transport via diffusion (extracellular to periplasm) (NH4tex)
   Ammonium [extracellular space] ⇌ Ammonium [periplasm]
   Genes: phoE or ompF or ompN or ompC

189. Methanesulfonate transport via diffusion (extracellular to periplasm) (MSO3tex)
   Methanesulfonate [extracellular space] ⇌ Methanesulfonate [periplasm]
   Genes: phoE or ompF or ompN or ompC

190. Nitrious oxide transport via diffusion (extracellular to periplasm) (N2Otex)
   Nitrous oxide [extracellular space] ⇌ Nitrous oxide [periplasm]
   Genes: phoE or ompF or ompN or ompC

191. Nickel transport via diffusion (extracellular to periplasm) (NI2tex)
   Nickel [extracellular space] ⇌ Nickel [periplasm]
   Genes: phoE or ompF or ompN or ompC

192. Nicotinic acid transport via diffusion (extracellular to periplasm) (NACtex)
   Nicotinate [extracellular space] ⇌ Nicotinate [periplasm]
   Genes: phoE or ompF or ompN or ompC

193. NMN transport via diffusion (extracellular to periplasm) (NMNtex)
   NMN C11H14N2O8P [extracellular space] ⇌ NMN C11H14N2O8P [periplasm]
   Genes: phoE or ompF or ompN or ompC

194. Nitrite transport via diffusion (extracellular to periplasm) (NO2tex)
   Nitrite [extracellular space] ⇌ Nitrite [periplasm]
   Genes: phoE or ompF or ompN or ompC

195. Nitrate transport via diffusion (extracellular to periplasm) (NO3tex)
   Nitrate [extracellular space] ⇌ Nitrate [periplasm]
   Genes: phoE or ompF or ompN or ompC

196. Sodium transport via diffusion (extracellular to periplasm) (NAtex)
   Sodium [extracellular space] ⇌ Sodium [periplasm]
   Genes: phoE or ompF or ompN or ompC

197. Nitric oxide transport via diffusion (extracellular to periplasm) (NOtex)
   Nitric oxide [extracellular space] ⇌ Nitric oxide [periplasm]
   Genes: phoE or ompF or ompN or ompC

198. Ornithine transport via diffusion (extracellular to periplasm) (ORNtex)
   Ornithine [extracellular space] ⇌ Ornithine [periplasm]
   Genes: phoE or ompF or ompN or ompC

199. Orotate transport via diffusion (extracellular to periplasm) (OROTtex)
   Orotate C5H3N2O4 [extracellular space] ⇌ Orotate C5H3N2O4 [periplasm]
   Genes: phoE or ompF or ompN or ompC

200. Phenethylacetaldehyde transport via diffusion (extracellular to periplasm) (PACALDtex)
   Phenylacetaldehyde [extracellular space] ⇌ Phenylacetaldehyde [periplasm]
   Genes: phoE or ompF or ompN or ompC

201. Superoxide anion transport via diffusion (extracellular to periplasm) (O2Stex)
   Superoxide anion [extracellular space] ⇌ Superoxide anion [periplasm]
   Genes: phoE or ompF or ompN or ompC

202. Oxygen transport via diffusion (extracellular to periplasm) (O2tex)
   O2 [extracellular space] ⇌ O2 [periplasm]
   Genes: phoE or ompF or ompN or ompC

203. Octanoate transport via diffusion (extracellular to periplasm) (OCTAtex)
   Octanoate (n-C8:0) [extracellular space] ⇌ Octanoate (n-C8:0) [periplasm]
   Genes: phoE or ompF or ompN or ompC

204. Phenethylamine transport via diffusion (extracellular to periplasm) (PEAMNtex)
   Phenethylamine [extracellular space] ⇌ Phenethylamine [periplasm]
   Genes: phoE or ompF or ompN or ompC

205. L-phenylalanine transport via diffusion (extracellular to periplasm) (PHEtex)
   L-Phenylalanine [extracellular space] ⇌ L-Phenylalanine [periplasm]
   Genes: phoE or ompF or ompN or ompC

206. Phosphate transport via diffusion (extracellular to periplasm) (PItex)
   Phosphate [extracellular space] ⇌ Phosphate [periplasm]
   Genes: phoE or ompF or ompN or ompC

207. Pantothenate transport via diffusion (extracellular to periplasm) (PNTOtex)
   (R)-Pantothenate [extracellular space] ⇌ (R)-Pantothenate [periplasm]
   Genes: phoE or ompF or ompN or ompC

208. Propanal transport via diffusion (extracellular to periplasm) (PPALtex)
   Propanal [extracellular space] ⇌ Propanal [periplasm]
   Genes: phoE or ompF or ompN or ompC

209. Propionate transport via diffusion (PPAtex)
   Propionate (n-C3:0) [extracellular space] ⇌ Propionate (n-C3:0) [periplasm]
   Genes: phoE or ompF or ompN or ompC

210. Pyridoxal transport via diffusion (extracellular) (PYDXtex)
   Pyridoxal [extracellular space] ⇌ Pyridoxal [periplasm]
   Genes: phoE or ompF or ompN or ompC

211. 3-phenylpropionate transport via diffusion (extracellular to periplasm) (PPPNtex)
   Phenylpropanoate [extracellular space] ⇌ Phenylpropanoate [periplasm]
   Genes: phoE or ompF or ompN or ompC

212. Phosphonate transport via diffusion (extracellular to periplasm) (PPTtex)
   Phosphonate [extracellular space] ⇌ Phosphonate [periplasm]
   Genes: phoE or ompF or ompN or ompC

213. L-Prolinylglycine transport via diffusion (extracellular to periplasm) (PROGLYtex)
   L-Prolinylglycine [extracellular space] ⇌ L-Prolinylglycine [periplasm]
   Genes: phoE or ompF or ompN or ompC

214. L-proline transport via diffusion (extracellular to periplasm) (PROtex)
   L-Proline [extracellular space] ⇌ L-Proline [periplasm]
   Genes: phoE or ompF or ompN or ompC

215. Psicoselysine transporter via diffusion (extracellular) (PSCLYStex)
   Psicoselysine [extracellular space] ⇌ Psicoselysine [periplasm]
   Genes: phoE or ompF or ompN or ompC

216. D-sorbitol transport via diffusion (extracellular to periplasm) (SBTtex)
   D-Sorbitol [extracellular space] ⇌ D-Sorbitol [periplasm]
   Genes: phoE or ompF or ompN or ompC

217. Phospho-L-serine transport via diffusion (extracellular to periplasm) (PSERtex)
   O-Phospho-L-serine [extracellular space] ⇌ O-Phospho-L-serine [periplasm]
   Genes: phoE or ompF or ompN or ompC

218. Selenate transport via diffusion (extracellular to periplasm) (SELtex)
   Selenate [extracellular space] ⇌ Selenate [periplasm]
   Genes: phoE or ompF or ompN or ompC

219. Pyruvate transport via diffusion (extracellular to periplasm) (PYRtex)
   Pyruvate [extracellular space] ⇌ Pyruvate [periplasm]
   Genes: phoE or ompF or ompN or ompC

220. L-serine transport via diffusion (extracellular to periplasm) (SERtex)
   L-Serine [extracellular space] ⇌ L-Serine [periplasm]
   Genes: phoE or ompF or ompN or ompC

221. Putrescine transport via diffusion (extracellular to periplasm) (PTRCtex)
   Putrescine [extracellular space] ⇌ Putrescine [periplasm]
   Genes: phoE or ompF or ompN or ompC

222. Quinate transport via diffusion (extracellular to periplasm) (QUIN2tex)
   Quinate [extracellular space] ⇌ Quinate [periplasm]
   Genes: phoE or ompF or ompN or ompC

223. Shikimate transport via diffusion (extracellular to periplasm) (SKMtex)
   Shikimate [extracellular space] ⇌ Shikimate [periplasm]
   Genes: phoE or ompF or ompN or ompC

224. Selenite transport via diffusion (extracellular to periplasm) (SLNTtex)
   Selenite [extracellular space] ⇌ Selenite [periplasm]
   Genes: phoE or ompF or ompN or ompC

225. SO2 transport via diffusion (extracellular to periplasm) (SO2tex)
   Sulfur dioxide [extracellular space] ⇌ Sulfur dioxide [periplasm]
   Genes: phoE or ompF or ompN or ompC

226. Sulfite transport via diffusion (extracellular to periplasm) (SO3tex)
   Sulfite [extracellular space] ⇌ Sulfite [periplasm]
   Genes: phoE or ompF or ompN or ompC

227. Sulfate transport via diffusion (extracellular to periplasm) (SO4tex)
   Sulfate [extracellular space] ⇌ Sulfate [periplasm]
   Genes: phoE or ompF or ompN or ompC

228. Pyridoxamine transport via diffusion (extracellular) (PYDAMtex)
   Pyridoxamine [extracellular space] ⇌ Pyridoxamine [periplasm]
   Genes: phoE or ompF or ompN or ompC

229. Pyridoxine transport via diffusion (extracellular) (PYDXNtex)
   Pyridoxine [extracellular space] ⇌ Pyridoxine [periplasm]
   Genes: phoE or ompF or ompN or ompC

230. Spermidine transport via diffusion (extracellular to periplasm) (SPMDtex)
   Spermidine [extracellular space] ⇌ Spermidine [periplasm]
   Genes: phoE or ompF or ompN or ompC

231. Thiamine transport via diffusion (extracellular to periplasm) (THMtex)
   Thiamin [extracellular space] ⇌ Thiamin [periplasm]
   Genes: phoE or ompF or ompN or ompC

232. Phospho-L-threonine transport via diffusion (extracellular to periplasm) (THRPtex)
   L-Threonine O-3-phosphate [extracellular space] ⇌ L-Threonine O-3-phosphate [periplasm]
   Genes: phoE or ompF or ompN or ompC

233. Succinate transport via diffusion (extracellular to periplasm) (SUCCtex)
   Succinate [extracellular space] ⇌ Succinate [periplasm]
   Genes: phoE or ompF or ompN or ompC

234. L-threonine transport via diffusion (extracellular to periplasm) (THRtex)
   L-Threonine [extracellular space] ⇌ L-Threonine [periplasm]
   Genes: phoE or ompF or ompN or ompC

235. Sucrose transport transport via diffusion (extracellular to periplasm) (SUCRtex)
   Sucrose C12H22O11 [extracellular space] ⇌ Sucrose C12H22O11 [periplasm]
   Genes: phoE or ompF or ompN or ompC

236. Thymine transport via diffusion (extracellular to periplasm) (THYMtex)
   Thymine C5H6N2O2 [extracellular space] ⇌ Thymine C5H6N2O2 [periplasm]
   Genes: phoE or ompF or ompN or ompC

237. Ribose 5-phosphate transport via diffusion (extracellular to periplasm) (R5Ptex)
   Alpha-D-Ribose 5-phosphate [extracellular space] ⇌ Alpha-D-Ribose 5-phosphate [periplasm]
   Genes: phoE or ompF or ompN or ompC

238. Trimethylamine N-oxide transport via diffusion (extracellular to periplasm) (TMAOtex)
   Trimethylamine N-oxide [extracellular space] ⇌ Trimethylamine N-oxide [periplasm]
   Genes: phoE or ompF or ompN or ompC

239. Sulfoaceate transport via diffusion (extracellular to periplasm) (SULFACtex)
   Sulfoacetate [extracellular space] ⇌ Sulfoacetate [periplasm]
   Genes: phoE or ompF or ompN or ompC

240. D-tartrate transport via diffusion (extracellular to periplasm) (TARTRDtex)
   D-tartrate [extracellular space] ⇌ D-tartrate [periplasm]
   Genes: phoE or ompF or ompN or ompC

241. Trimethylamine transport via diffusion (extracellular to periplasm) (TMAtex)
   Trimethylamine [extracellular space] ⇌ Trimethylamine [periplasm]
   Genes: phoE or ompF or ompN or ompC

242. Tartrate transport via diffusion (extracellular to periplasm) (TARTRtex)
   L-tartrate [extracellular space] ⇌ L-tartrate [periplasm]
   Genes: phoE or ompF or ompN or ompC

243. Taurine transport via diffusion (extracellular to periplasm) (TAURtex)
   Taurine C2H7NO3S [extracellular space] ⇌ Taurine C2H7NO3S [periplasm]
   Genes: phoE or ompF or ompN or ompC

244. Thiocyanate transport via diffusion (extracellular to periplasm) (TCYNTtex)
   Thiocyanate [extracellular space] ⇌ Thiocyanate [periplasm]
   Genes: phoE or ompF or ompN or ompC

245. Trehalose transport via diffusion (extracellular to periplasm) (TREtex)
   Trehalose [extracellular space] ⇌ Trehalose [periplasm]
   Genes: phoE or ompF or ompN or ompC

246. Thymidine transport via diffusion (extracellular to periplasm) (THMDtex)
   Thymidine C10H14N2O5 [extracellular space] ⇌ Thymidine C10H14N2O5 [periplasm]
   Genes: phoE or ompF or ompN or ompC

247. L-tryptophan transport via diffusion (extracellular to periplasm) (TRPtex)
   L-Tryptophan [extracellular space] ⇌ L-Tryptophan [periplasm]
   Genes: phoE or ompF or ompN or ompC

248. Thiosulfate transport via diffusion (extracellular to periplasm) (TSULtex)
   Thiosulfate [extracellular space] ⇌ Thiosulfate [periplasm]
   Genes: phoE or ompF or ompN or ompC

249. Tetracycline transport via diffusion (extracellular to periplasm) (TTRCYCtex)
   Tetracycline [extracellular space] ⇌ Tetracycline [periplasm]
   Genes: phoE or ompF or ompN or ompC

250. Tyramine transport via diffusion (extracellular to periplasm) (TYMtex)
   Tyramine [extracellular space] ⇌ Tyramine [periplasm]
   Genes: phoE or ompF or ompN or ompC

251. Phopho-L-tyrosine transport via diffusion (extracellular to periplasm) (TYRPtex)
   Phosphotyrosine [extracellular space] ⇌ Phosphotyrosine [periplasm]
   Genes: phoE or ompF or ompN or ompC

252. L-tyrosine transport via diffusion (extracellular to periplasm) (TYRtex)
   L-Tyrosine [extracellular space] ⇌ L-Tyrosine [periplasm]
   Genes: phoE or ompF or ompN or ompC

253. Tungstate transport via diffusion (extracellular to periplasm) (TUNGStex)
   Tungstate [extracellular space] ⇌ Tungstate [periplasm]
   Genes: phoE or ompF or ompN or ompC

254. UDP-N-acetyl-D-glucosamine transport via diffusion (extracellular to periplasm) (UACGAMtex)
   UDP-N-acetyl-D-glucosamine [extracellular space] ⇌ UDP-N-acetyl-D-glucosamine [periplasm]
   Genes: phoE or ompF or ompN or ompC

255. L-valine transport via diffusion (extracellular to periplasm) (VALtex)
   L-Valine [extracellular space] ⇌ L-Valine [periplasm]
   Genes: phoE or ompF or ompN or ompC

256. UDP-N-acetyl-D-galactosamine transport via diffusion (extracellular to periplasm) (UDPACGALtex)
   UDP-N-acetyl-D-galactosamine [extracellular space] ⇌ UDP-N-acetyl-D-galactosamine [periplasm]
   Genes: phoE or ompF or ompN or ompC

257. UDPgalactose transport via diffusion (extracellular to periplasm) (UDPGALtex)
   UDPgalactose [extracellular space] ⇌ UDPgalactose [periplasm]
   Genes: phoE or ompF or ompN or ompC

258. Xanthine transport via diffusion (extracellular to periplasm) (XANtex)
   Xanthine [extracellular space] ⇌ Xanthine [periplasm]
   Genes: phoE or ompF or ompN or ompC

259. XMP transport via diffusion (extracellular to periplasm) (XMPtex)
   Xanthosine 5'-phosphate [extracellular space] ⇌ Xanthosine 5'-phosphate [periplasm]
   Genes: phoE or ompF or ompN or ompC

260. Xanthosine transport via diffusion (extracellular to periplasm) (XTSNtex)
   Xanthosine [extracellular space] ⇌ Xanthosine [periplasm]
   Genes: phoE or ompF or ompN or ompC

261. Ribose transport via diffusion (extracellular to periplasm) (RIBtex)
   D-Ribose [extracellular space] ⇌ D-Ribose [periplasm]
   Genes: phoE or ompF or ompN or ompC

262. UDP-D-glucuronate transport via diffusion (extracellular to periplasm) (UDPGLCURtex)
   UDP-D-glucuronate [extracellular space] ⇌ UDP-D-glucuronate [periplasm]
   Genes: phoE or ompF or ompN or ompC

263. L-xylulose transport via diffusion (extracellular to periplasm) (XYLUtex)
   L-Xylulose [extracellular space] ⇌ L-Xylulose [periplasm]
   Genes: phoE or ompF or ompN or ompC

264. UDPglucose transport via diffusion (extracellular to periplasm) (UDPGtex)
   UDPglucose [extracellular space] ⇌ UDPglucose [periplasm]
   Genes: phoE or ompF or ompN or ompC

265. D-xylose transport via diffusion (extracellular to periplasm) (XYLtex)
   D-Xylose [extracellular space] ⇌ D-Xylose [periplasm]
   Genes: phoE or ompF or ompN or ompC

266. Zinc (Zn+2) transport via diffusion (extracellular to periplasm) (Zn2tex)
   Zinc [extracellular space] ⇌ Zinc [periplasm]
   Genes: phoE or ompF or ompN or ompC

267. L-rhamnose transport via diffusion (extracellular to periplasm) (RMNtex)
   L-Rhamnose [extracellular space] ⇌ L-Rhamnose [periplasm]
   Genes: phoE or ompF or ompN or ompC

268. UMP transport via diffusion (extracellular to periplasm) (UMPtex)
   UMP C9H11N2O9P [extracellular space] ⇌ UMP C9H11N2O9P [periplasm]
   Genes: phoE or ompF or ompN or ompC

269. Uracil transport via diffusion (extracellular to periplasm) (URAtex)
   Uracil [extracellular space] ⇌ Uracil [periplasm]
   Genes: phoE or ompF or ompN or ompC

270. Urea transport via diffusion (extracellular to periplasm) (UREAtex)
   Urea CH4N2O [extracellular space] ⇌ Urea CH4N2O [periplasm]
   Genes: phoE or ompF or ompN or ompC